KBase model GCF_000577895.1: Purine metabolism
Organism: Clostridium bornimense
47 reactions and 42 genes.
The model file names no subsystems; reactions are grouped by the subsystem or pathway that their identifiers have in BiGG, VMH, KEGG or MetaCyc, so a group may be only a fragment of its pathway.

1. inosine:phosphate alpha-D-ribosyltransferase (rxn01358_c0), EC 2.4.2.1, 2.4.2.15
   Phosphate + Inosine ⇌ HYXN + Ribose 1-phosphate  (cytosol)
   Genes: CM240_RS10320 and CM240_RS07080 and CM240_RS07075

2. IMP:diphosphate phospho-D-ribosyltransferase (rxn00836_c0), EC 2.4.2.8
   PRPP + HYXN → PPi + H+ + IMP  (cytosol)
   Genes: CM240_RS12410

3. IMP:L-aspartate ligase (GDP-forming) (rxn00838_c0), EC 6.3.4.4
   GTP + L-Aspartate + IMP → Phosphate + GDP + 2 H+ + Adenylosuccinate  (cytosol)
   Genes: CM240_RS13185

4. N6-(1,2-dicarboxyethyl)AMP AMP-lyase (fumarate-forming) (rxn00800_c0), EC 4.3.2.2
   Adenylosuccinate ⇌ AMP + Fumarate  (cytosol)
   Genes: CM240_RS08325

5. 1-(5'-Phosphoribosyl)-5-amino-4-(N-succinocarboxamide)-imidazole AMP-lyase (rxn03136_c0), EC 4.3.2.2
   SAICAR ⇌ H+ + Fumarate + AICAR  (cytosol)
   Genes: CM240_RS08325

6. 10-Formyltetrahydrofolate:5'-phosphoribosyl-5-amino-4-imidazolecarboxamide formyltransferase (rxn03137_c0), EC 2.1.2.3
   10-Formyltetrahydrofolate + AICAR ⇌ Tetrahydrofolate + FAICAR  (cytosol)
   Genes: CM240_RS10570 and CM240_RS14290

7. 10-Formyltetrahydrofolate:5'-phosphoribosylglycinamide formyltransferase (rxn03004_c0), EC 2.1.2.2
   10-Formyltetrahydrofolate + GAR ⇌ H+ + Tetrahydrofolate + N-Formyl-GAR  (cytosol)
   Genes: CM240_RS10580

8. 5'-Phosphoribosylformylglycinamide:L-glutamine amido-ligase (ADP-forming) (rxn03084_c0), EC 6.3.5.3
   H2O + ATP + L-Glutamine + N-Formyl-GAR → ADP + Phosphate + L-Glutamate + H+ + 5'-Phosphoribosylformylglycinamidine  (cytosol)
   Genes: CM240_RS10610

9. 2-(Formamido)-N1-(5-phosphoribosyl)acetamidine cyclo-ligase (ADP-forming) (rxn02937_c0), EC 6.3.3.1
   ATP + 5'-Phosphoribosylformylglycinamidine ⇌ ADP + Phosphate + H+ + AIR  (cytosol)
   Genes: CM240_RS13475 and CM240_RS10585

10. IMP 1,2-hydrolase (decyclizing) (rxn00832_c0), EC 2.1.2.3, 3.5.4.10
   H2O + IMP ⇌ FAICAR  (cytosol)
   Genes: CM240_RS10570 and CM240_RS14290

11. IMP:NAD+ oxidoreductase (rxn00834_c0), EC 1.1.1.205
   H2O + NAD + IMP ⇌ NADH + H+ + XMP  (cytosol)
   Genes: CM240_RS02660

12. Xanthosine-5'-phosphate:ammonia ligase (AMP-forming) (rxn00916_c0), EC 6.3.4.1, 6.3.5.2
   ATP + NH3 + XMP → PPi + AMP + 3 H+ + GMP  (cytosol)

13. ATP:GMP phosphotransferase (rxn00239_c0), EC 2.7.4.8
   ATP + H+ + GMP ⇌ ADP + GDP  (cytosol)
   Genes: CM240_RS09515

14. Deoxyinosine:orthophosphate ribosyltransferase (rxn01985_c0), EC 2.4.2.1, 2.4.2.4
   Phosphate + Deoxyinosine ⇌ HYXN + deoxyribose-1-phosphate  (cytosol)
   Genes: CM240_RS10320 and CM240_RS07080 and CM240_RS07075

15. Deoxyadenosine:orthophosphate ribosyltransferase (rxn01859_c0), EC 2.4.2.1
   Phosphate + Deoxyadenosine ⇌ Adenine + deoxyribose-1-phosphate  (cytosol)
   Genes: CM240_RS10320 and CM240_RS07080 and CM240_RS07075

16. Adenine aminohydrolase (rxn00926_c0), EC 3.5.4.2
   H2O + H+ + Adenine → NH3 + HYXN  (cytosol)
   Genes: CM240_RS08650 and CM240_RS08645

17. AMP:diphosphate phospho-D-ribosyltransferase (rxn00139_c0), EC 2.4.2.7, 2.4.2.8
   PRPP + Adenine → PPi + AMP + H+  (cytosol)
   Genes: CM240_RS09920

18. Adenosine:phosphate alpha-D-ribosyltransferase (rxn01138_c0), EC 2.4.2.1
   Phosphate + Adenosine ⇌ Adenine + Ribose 1-phosphate  (cytosol)
   Genes: CM240_RS10320 and CM240_RS07080 and CM240_RS07075

19. guanosine:phosphate alpha-D-ribosyltransferase (rxn01548_c0), EC 2.4.2.1, 2.4.2.15
   Phosphate + Guanosine ⇌ Guanine + Ribose 1-phosphate  (cytosol)
   Genes: CM240_RS10320 and CM240_RS07080 and CM240_RS07075

20. GMP:diphosphate 5-phospho-alpha-D-ribosyltransferase (rxn00915_c0), EC 2.4.2.22, 2.4.2.7, 2.4.2.8
   PRPP + Guanine → PPi + H+ + GMP  (cytosol)
   Genes: CM240_RS12410

21. Deoxyguanosine:orthophosphate ribosyltransferase (rxn01446_c0), EC 2.4.2.1, 2.4.2.4
   Phosphate + Deoxyguanosine ⇌ Guanine + deoxyribose-1-phosphate  (cytosol)
   Genes: CM240_RS10320 and CM240_RS07080 and CM240_RS07075

22. Xanthosine:orthophosphate ribosyltransferase (rxn01649_c0), EC 2.4.2.-, 2.4.2.1
   Phosphate + Xanthosine ⇌ XAN + Ribose 1-phosphate  (cytosol)
   Genes: CM240_RS10320 and CM240_RS07080 and CM240_RS07075

23. XMP:pyrophosphate phosphoribosyltransferase (rxn01544_c0), EC 2.4.2.22, 2.4.2.8
   PRPP + XAN → PPi + H+ + XMP  (cytosol)
   Genes: CM240_RS12410 or CM240_RS02025

24. ATP:AMP phosphotransferase (rxn00097_c0), EC 2.7.4.3
   ATP + AMP + H+ ⇌ 2 ADP  (cytosol)
   Genes: CM240_RS12015

25. 1-(5-Phospho-D-ribosyl)-5-amino-4-imidazolecarboxylate carboxy-lyase (rxn02938_c0), EC 4.1.1.21
   H+ + 5'-Phosphoribosyl-4-carboxy-5-aminoimidazole → CO2 + AIR  (cytosol)
   Genes: CM240_RS10600 or CM240_RS10600

26. 2'-Deoxyguanosine 5'-triphosphate:oxydized-thioredoxin 2'-oxidoreductase (rxn05234_c0), EC 1.17.4.2
   GTP + trdrd → H2O + dGTP + trdox  (cytosol)
   Genes: CM240_RS02485

27. dGTP triphosphohydrolase (rxn01352_c0), EC 3.1.5.1
   H2O + dGTP ⇌ Deoxyguanosine + Triphosphate  (cytosol)
   Genes: CM240_RS07765

28. ATP:deoxyguanosine 5'-phosphotransferase (rxn01444_c0), EC 2.7.1.113
   ATP + Deoxyguanosine ⇌ ADP + H+ + dGMP  (cytosol)
   Genes: CM240_RS10635

29. ATP:(d)GMP phosphotransferase (rxn01509_c0), EC 2.7.4.12, 2.7.4.8
   ATP + H+ + dGMP ⇌ ADP + dGDP  (cytosol)
   Genes: CM240_RS09515

30. ATP:dGDP phosphotransferase (rxn01353_c0), EC 2.7.4.6
   ATP + dGDP ⇌ ADP + dGTP  (cytosol)
   Genes: CM240_RS04065 and CM240_RS03665

31. rxn04457 (rxn04457_c0)
   5-Hydroxy-2-oxo-4-ureido-2,5-dihydro-1H-imidazole-5-carboxylate → CO2 + (R)-Allantoin  (cytosol)

32. 5-phosphoribosylamine:diphosphate phospho-alpha-D-ribosyltransferase (glutamate-amidating) (rxn00790_c0), EC 2.4.2.14
   H2O + L-Glutamine + PRPP → PPi + L-Glutamate + H+ + 5-Phosphoribosylamine  (cytosol)
   Genes: CM240_RS10590

33. 5-Phospho-D-ribosylamine:glycine ligase (ADP-forming) (rxn02895_c0), EC 6.3.4.13
   ATP + Glycine + 5-Phosphoribosylamine → ADP + Phosphate + H+ + GAR  (cytosol)
   Genes: CM240_RS10565

34. ATP:GDP phosphotransferase (rxn00237_c0), EC 2.7.4.6
   ATP + GDP ⇌ ADP + GTP  (cytosol)
   Genes: CM240_RS04065 and CM240_RS03665

35. 1-(5-Phosphoribosyl)-5-amino-4-carboxyimidazole:L-aspartate ligase (ADP-forming) (rxn03147_c0), EC 6.3.2.6
   ATP + L-Aspartate + 5'-Phosphoribosyl-4-carboxy-5-aminoimidazole → ADP + Phosphate + H+ + SAICAR  (cytosol)
   Genes: CM240_RS10595

36. ATP:IDP phosphotransferase (rxn00515_c0), EC 2.7.4.6
   ATP + IDP ⇌ ADP + ITP  (cytosol)
   Genes: CM240_RS04065 and CM240_RS03665

37. ADPribose ribophosphohydrolase (rxn00775_c0), EC 3.6.1.-, 3.6.1.13, 3.6.1.21
   H2O + ADPribose → AMP + 2 H+ + ribose-5-phosphate  (cytosol)
   Genes: CM240_RS07100

38. ATP:deoxyadenosine 5'-phosphotransferase (rxn01508_c0), EC 2.7.1.76
   ATP + Deoxyadenosine ⇌ ADP + H+ + dAMP  (cytosol)
   Genes: CM240_RS10635

39. ATP:dAMP phosphotransferase (rxn01127_c0), EC 2.7.4.11, 2.7.4.3
   ATP + H+ + dAMP ⇌ ADP + dADP  (cytosol)
   Genes: CM240_RS12015

40. ATP:dADP phosphotransferase (rxn00839_c0), EC 2.7.4.6
   ATP + dADP ⇌ ADP + dATP  (cytosol)
   Genes: CM240_RS04065 and CM240_RS03665

41. 2'-Deoxyadenosine 5'-diphosphate:oxidized-thioredoxin 2'-oxidoreductase (rxn05231_c0), EC 1.17.4.1
   ADP + trdrd → H2O + dADP + trdox  (cytosol)
   Genes: CM240_RS13210 or CM240_RS13205

42. ATP:sulfate adenylyltransferase (rxn00379_c0), EC 2.7.7.4
   ATP + Sulfate ⇌ PPi + APS  (cytosol)
   Genes: CM240_RS13815

43. ATP:GTP 3'-diphosphotransferase (rxn00303_c0), EC 2.7.6.5
   ATP + GTP ⇌ AMP + 2 H+ + Guanosine 5'-triphosphate,3'-diphosphate  (cytosol)
   Genes: CM240_RS09915 or CM240_RS04610

44. ATP diphosphate-lyase (cyclizing; 3',5'-cyclic-AMP-forming) (rxn00065_c0), EC 4.6.1.1
   ATP → PPi + H+ + cAMP  (cytosol)
   Genes: CM240_RS04670 or CM240_RS04670

45. Urea amidohydrolase (rxn00101_c0), EC 3.5.1.5
   H2O + 2 H+ + Urea → CO2 + 2 NH3  (cytosol)
   Genes: (CM240_RS08760 and CM240_RS08770 and CM240_RS08765) or (CM240_RS08745 and CM240_RS08750 and CM240_RS08740 and CM240_RS08755)

46. 2'-Deoxyguanosine 5'-diphosphate:oxidized-thioredoxin 2'-oxidoreductase (rxn05233_c0), EC 1.17.4.1
   GDP + trdrd → H2O + dGDP + trdox  (cytosol)
   Genes: CM240_RS13210 or CM240_RS13205

47. 2'-Deoxyadenosine 5'-triphosphate:oxydized-thioredoxin 2'-oxidoreductase (rxn05232_c0), EC 1.17.4.2
   ATP + trdrd → H2O + dATP + trdox  (cytosol)
   Genes: CM240_RS02485